Cardiolipin Biosynthesis CL(11:0/14:0/i-15:0/19:0) (PW260388)

Organism: Mus musculus
Category: Metabolic
Propagated by homology from PW185888

Reactions among these elements:
1. Dihydroxyacetone phosphate + NADH => Glycerol 3-phosphate + NAD; catalyst: Glycerol-3-phosphate dehydrogenase [NAD(+)], cytoplasmic (Gpd1)

Proteins:
Glycerol-3-phosphate dehydrogenase [NAD(+)], cytoplasmic (Gpd1, P13707); Glycerol-3-phosphate dehydrogenase [NAD(+)], cytoplasmic (Gpd1, Q5DTS5); 1-Acyl-sn-glycerol-3-phosphate acyltransferase epsilon (Agpat5, Q9D1E8); 1-acyl-sn-glycerol-3-phosphate acyltransferase epsilon (Agpat5, Q8CGN6); Phosphatidate cytidylyltransferase 2 (Cds2, Q99L43); Phosphatidate cytidylyltransferase 2 (Cds2, Q6NSU1); CDP-diacylglycerol--glycerol-3-phosphate 3-phosphatidyltransferase, mitochondrial (Pgs1, Q8BHF7); CDP-diacylglycerol--glycerol-3-phosphate 3-phosphatidyltransferase, mitochondrial (Pgs1, Q8R4R7); Phosphatidylglycerophosphatase and protein-tyrosine phosphatase 1 (Ptpmt1, Q66GT5); Phosphatidylglycerophosphatase and protein-tyrosine phosphatase 1 (Ptpmt1, Q9D622); Glycerol-3-phosphate acyltransferase; Cardiolipin synthase

Genes in the diagram:
Gpam, Crls1

Metabolites:
Coenzyme A; Cytidine monophosphate; Cytidine triphosphate; Dihydroxyacetone phosphate; Glycerol 3-phosphate; Hydrogen Ion; NAD; NADH; PG(16:0/16:0); Phosphate; Pyrophosphate; Tetradecanoyl-CoA ; Undecanoyl-CoA; Water

Description:
Cardiolipin (CL) is an important component of the inner mitochondrial membrane where it constitutes about 20% of the total lipid composition. It is essential for the optimal function of numerous enzymes that are involved in mitochondrial energy metabolism (Wikipedia). Cardiolipin biosynthesis occurs mainly in the mitochondria, but there also exists an alternative synthesis route for CDP-diacylglycerol that takes place in the endoplasmic reticulum. This second route may supplement this pathway. All membrane-localized enzymes are coloured dark green in the image. First, dihydroxyacetone phosphate (or glycerone phosphate) from glycolysis is used by the cytosolic enzyme glycerol-3-phosphate dehydrogenase [NAD(+)] to synthesize sn-glycerol 3-phosphate. Second, the mitochondrial outer membrane enzyme glycerol-3-phosphate acyltransferase esterifies an acyl-group to the sn-1 position of sn-glycerol 3-phosphate to form 1-acyl-sn-glycerol 3-phosphate (lysophosphatidic acid or LPA). Third, the enzyme 1-acyl-sn-glycerol-3-phosphate acyltransferase converts LPA into phosphatidic acid (PA or 1,2-diacyl-sn-glycerol 3-phosphate) by esterifying an acyl-group to the sn-2 position of the glycerol backbone. PA is then transferred to the inner mitochondrial membrane to continue cardiolipin synthesis. Fourth, magnesium-dependent phosphatidate cytidylyltransferase catalyzes the conversion of PA into CDP-diacylglycerol. Fifth, CDP-diacylglycerol--glycerol-3-phosphate 3-phosphatidyltransferase synthesizes phosphatidylglycerophosphate (PGP). Sixth, phosphatidylglycerophosphatase and protein-tyrosine phosphatase dephosphorylates PGP to form phosphatidylglycerol (PG). Last, cardiolipin synthase catalyzes the synthesis of cardiolipin by transferring a phosphatidyl group from a second CDP-diacylglycerol to PG. It requires a divalent metal cation cofactor.